Gilliamella_apicola_wkB1GF (mSoraya/microbial_interactions): Fatty Acid Metabolism
Organism: Gilliamella apicola
3 reactions.
The model file names no subsystems; reactions are grouped by the subsystem or pathway that their identifiers have in BiGG, VMH, KEGG or MetaCyc, so a group may be only a fragment of its pathway.

reaction | equation | compartment | EC | gene rule | PMID
FAO10 | ATP + 9 CoA + 7 FAD + 8 H2O + 8 NAD+ + Octadecenoate (n-C18:1) → 9 Acetyl-CoA + AMP + 7 FADH2 + 8 H+ + 8 NADH + Diphosphate | cytosol | - | - | -
Fatty acid oxidation (n-C16:0) | ATP + 8 CoA + 7 FAD + 7 H2O + Hexadecanoate (n-C16:0) + 7 NAD+ → 8 Acetyl-CoA + AMP + 7 FADH2 + 7 H+ + 7 NADH + Diphosphate | cytosol | - | - | -
Fatty acid oxidation (octadecanoate) | ATP + 9 CoA + 8 FAD + 8 H2O + 8 NAD+ + Octadecanoate (n-C18:0) → 9 Acetyl-CoA + AMP + 8 FADH2 + 8 H+ + 8 NADH + Diphosphate | cytosol | - | - | -